# Cardiolipin Biosynthesis CL(i-15:0/i-15:0/18:0/i-18:0) (SMP0435688)

Organism: Homo sapiens
Category: Metabolite Pathway / Metabolic

## Summary
Cardiolipin (CL) is an important component of the inner mitochondrial membrane where it constitutes about 20% of the total lipid composition. It is essential for the optimal function of numerous enzymes that are involved in mitochondrial energy metabolism (Wikipedia). Cardiolipin biosynthesis occurs mainly in the mitochondria, but there also exists an alternative synthesis route for CDP-diacylglycerol that takes place in the endoplasmic reticulum. This second route may supplement this pathway. All membrane-localized enzymes are coloured dark green in the image. First, dihydroxyacetone phosphate (or glycerone phosphate) from glycolysis is used by the cytosolic enzyme glycerol-3-phosphate dehydrogenase [NAD(+)] to synthesize sn-glycerol 3-phosphate. Second, the mitochondrial outer membrane enzyme glycerol-3-phosphate acyltransferase esterifies an acyl-group to the sn-1 position of sn-glycerol 3-phosphate to form 1-acyl-sn-glycerol 3-phosphate (lysophosphatidic acid or LPA). Third, the enzyme 1-acyl-sn-glycerol-3-phosphate acyltransferase converts LPA into phosphatidic acid (PA or 1,2-diacyl-sn-glycerol 3-phosphate) by esterifying an acyl-group to the sn-2 position of the glycerol backbone. PA is then transferred to the inner mitochondrial membrane to continue cardiolipin synthesis. Fourth, magnesium-dependent phosphatidate cytidylyltransferase catalyzes the conversion of PA into CDP-diacylglycerol. Fifth, CDP-diacylglycerol--glycerol-3-phosphate 3-phosphatidyltransferase synthesizes phosphatidylglycerophosphate (PGP). Sixth, phosphatidylglycerophosphatase and protein-tyrosine phosphatase dephosphorylates PGP to form phosphatidylglycerol (PG). Last, cardiolipin synthase catalyzes the synthesis of cardiolipin by transferring a phosphatidyl group from a second CDP-diacylglycerol to PG. It requires a divalent metal cation cofactor.

## Proteins
Glycerol-3-phosphate dehydrogenase [NAD(+)], cytoplasmic (GPD1, P21695); 1-Acyl-sn-glycerol-3-phosphate acyltransferase epsilon (AGPAT5, Q9NUQ2); Phosphatidate cytidylyltransferase 2 (CDS2, O95674); CDP-diacylglycerol--glycerol-3-phosphate 3-phosphatidyltransferase, mitochondrial (PGS1, Q32NB8); Phosphatidylglycerophosphatase and protein-tyrosine phosphatase 1 (PTPMT1, Q8WUK0); Cardiolipin synthase (CRLS1, Q9UJA2); Glycerol-3-phosphate acyltransferase

## Genes in the diagram
GPAM

## Metabolites
CDP-DG(i-15:0/i-15:0); Coenzyme A; Cytidine monophosphate; Cytidine triphosphate; Dihydroxyacetone phosphate; Glycerol 3-phosphate; Hydrogen Ion; Isopentadecanoyl-CoA; LysoPA(i-15:0/0:0); NAD; NADH; PA(i-15:0/i-15:0); PG(16:0/16:0); Phosphate; Pyrophosphate; Water

## Reactions among these elements
1. Dihydroxyacetone phosphate + NADH => Glycerol 3-phosphate + NAD; catalyst: Glycerol-3-phosphate dehydrogenase [NAD(+)], cytoplasmic (GPD1)
2. Isopentadecanoyl-CoA + Glycerol 3-phosphate => Coenzyme A + LysoPA(i-15:0/0:0); catalyst: Glycerol-3-phosphate acyltransferase

## References
PMID 16678169, PMID 21173190, PMID 22409430, PMID 16460752, PMID 24549054, PMID 7772607, PMID 14702039, PMID 17974005